Oxidative Phosphorylation in Saccharomyces cerevisiae S288C
Subsystem of Sc_iND750 (zenenhm85/FBA), a genome-scale metabolic model of Saccharomyces cerevisiae S288C. It holds 18 reactions and 72 genes.

1. ATP synthase Golgi Apparatus, EC 3.6.3.14
   3 H [cytosol] + ADP [Golgi_Apparatus] + Phosphate [Golgi_Apparatus] → ATP [Golgi_Apparatus] + 2 H [Golgi_Apparatus] + H2O [Golgi_Apparatus]
   Genes: VMA2 [YBR127C] and VMA1 [YDL185W] and VMA3 [YEL027W] and VMA8 [YEL051W] and VMA7 [YGR020C] and VMA16 [YHR026W] and VMA10 [YHR039C-A] and VMA5 [YKL080W] and VMA6 [YLR447C] and STV1 [YMR054W] and VMA4 [YOR332W] and VMA11 [YPL234C] and VMA13 [YPR036W]

2. ATP synthase mitochondrial, EC 3.6.3.14
   3 H [cytosol] + ADP [mitochondria] + Phosphate [mitochondria] → ATP [mitochondria] + 2 H [mitochondria] + H2O [mitochondria]
   Genes: (ATP8 [Q0080] and ATP6 [Q0085] and OLI1 [Q0130] and ATP1 [YBL099W] and ATP3 [YBR039W] and ATP16 [YDL004W] and INH1 [YDL181W] and ATP5 [YDR298C] and TIM11 [YDR322C-A] and ATP17 [YDR377W] and ATP2 [YJR121W] and ATP7 [YKL016C] and ATP14 [YLR295C] and ATP18 [YML081C-A] and ATP19 [YOL077W-A] and ATP4 [YPL078C] and ATP15 [YPL271W] and ATP20 [YPR020W]) or (ATP8 [Q0080] and ATP6 [Q0085] and OLI1 [Q0130] and ATP1 [YBL099W] and ATP3 [YBR039W] and ATP16 [YDL004W] and INH1 [YDL181W] and ATP5 [YDR298C] and ATP17 [YDR377W] and ATP2 [YJR121W] and ATP7 [YKL016C] and ATP14 [YLR295C] and ATP18 [YML081C-A] and ATP4 [YPL078C] and ATP15 [YPL271W])

3. ATP synthase vacuole, EC 3.6.3.14
   3 H [cytosol] + ADP [vacuole] + Phosphate [vacuole] → ATP [vacuole] + 2 H [vacuole] + H2O [vacuole]
   Genes: VMA2 [YBR127C] and VMA1 [YDL185W] and VMA3 [YEL027W] and VMA8 [YEL051W] and VMA7 [YGR020C] and VMA16 [YHR026W] and VMA10 [YHR039C-A] and VMA5 [YKL080W] and VMA6 [YLR447C] and VPH1 [YOR270C] and VMA4 [YOR332W] and VMA11 [YPL234C] and VMA13 [YPR036W]

4. formate dehydrogenase cytosolicmitochondrial, EC 1.2.2.1
   Formate [cytosol] + H [cytosol] + Ubiquinone 6 [mitochondria] → CO2 [cytosol] + Ubiquinol 6 [mitochondria]

5. fumarase, EC 4.2.1.2
   Fumarate + H2O ⇌ L Malate  (cytosol)
   Genes: FUM1 [YPL262W]

6. malate dehydrogenase, EC 1.1.1.37
   L Malate + NAD+ ⇌ H + Nicotinamide adenine dinucleotide reduced + Oxaloacetate  (cytosol)
   Genes: MDH2 [YOL126C]

7. malate dehydrogenase peroxisomal, EC 1.1.1.37
   L Malate + NAD+ ⇌ H + Nicotinamide adenine dinucleotide reduced + Oxaloacetate  (peroxisome)
   Genes: MDH3 [YDL078C]

8. NADH dehydrogenase cytosolicmitochondrial, EC 1.6.99.3
   H [cytosol] + Nicotinamide adenine dinucleotide reduced [cytosol] + Ubiquinone 6 [mitochondria] → NAD+ [cytosol] + Ubiquinol 6 [mitochondria]
   Genes: NDE1 [YMR145C] or NDE2 [YDL085W]

9. NADH dehydrogenase mitochondrial, EC 1.6.99.3
   H + Nicotinamide adenine dinucleotide reduced + Ubiquinone 6 → NAD+ + Ubiquinol 6  (mitochondria)
   Genes: NDI1 [YML120C] or ACP1 [YKL192C]

10. inorganic diphosphatase, EC 3.6.1.1
   H2O + Diphosphate → H + 2 Phosphate  (cytosol)
   Genes: IPP1 [YBR011C]

11. inorganic diphosphatase, EC 3.6.1.1
   H2O + Diphosphate → H + 2 Phosphate  (mitochondria)
   Genes: PPA2 [YMR267W]

12. succinate dehydrogenase ubiquinone 6 mitochondrial, EC 1.3.5.1
   FADH2 + Ubiquinone 6 ⇌ FAD + Ubiquinol 6  (mitochondria)
   Genes: (SDH4 [YDR178W] and SDH3 [YKL141W] and SDH1 [YKL148C] and SDH2 [YLL041C]) or (SDH3 [YKL141W] and SDH1 [YKL148C] and SDH2 [YLL041C] and SHH4 [YLR164W]) or (SDH4 [YDR178W] and SDH1 [YKL148C] and SDH2 [YLL041C] and SHH3 [YMR118C]) or (SDH4 [YDR178W] and SDH9 [YJL045W] and SDH3 [YKL141W] and SDH2 [YLL041C])

13. cytochrome c oxidase mitochondrial, EC 1.9.3.1
   4 Ferrocytochrome c [mitochondria] + 6 H [mitochondria] + O2 [mitochondria] → 6 H [cytosol] + 4 Ferricytochrome c [mitochondria] + 2 H2O [mitochondria]
   Genes: (COX1 [Q0045] and COX2 [Q0250] and COX3 [Q0275] and COX9 [YDL067C] and COX4 [YGL187C] and COX13 [YGL191W] and COX6 [YHR051W] and COX12 [YLR038C] and COX8 [YLR395C] and COX7 [YMR256C] and COX5A [YNL052W]) or (COX1 [Q0045] and COX2 [Q0250] and COX3 [Q0275] and COX9 [YDL067C] and COX4 [YGL187C] and COX13 [YGL191W] and COX6 [YHR051W] and COX5B [YIL111W] and COX12 [YLR038C] and COX8 [YLR395C] and COX7 [YMR256C])

14. ubiquinol 6 cytochrome c reductase, EC 1.10.2.2
   2 Ferricytochrome c [mitochondria] + 1.5 H [mitochondria] + Ubiquinol 6 [mitochondria] → 1.5 H [cytosol] + 2 Ferrocytochrome c [mitochondria] + Ubiquinone 6 [mitochondria]
   Genes: COB [Q0105] and COR1 [YBL045C] and QCR7 [YDR529C] and RIP1 [YEL024W] and QCR6 [YFR033C] and QCR9 [YGR183C] and QCR10 [YHR001W-A] and QCR8 [YJL166W] and CYT1 [YOR065W] and QCR2 [YPR191W]

15. fumarate reductase, EC 1.3.99.1
   FADH2 + Fumarate → FAD + Succinate  (mitochondria)
   Genes: OSM1 [YJR051W]

16. succinate dehydrogenase, EC 1.3.99.1
   FAD + Succinate ⇌ FADH2 + Fumarate  (mitochondria)
   Genes: (SDH4 [YDR178W] and SDH3 [YKL141W] and SDH1 [YKL148C] and SDH2 [YLL041C]) or (SDH3 [YKL141W] and SDH1 [YKL148C] and SDH2 [YLL041C] and SHH4 [YLR164W]) or (SDH4 [YDR178W] and SDH1 [YKL148C] and SDH2 [YLL041C] and SHH3 [YMR118C]) or (SDH4 [YDR178W] and SDH9 [YJL045W] and SDH3 [YKL141W] and SDH2 [YLL041C])

17. fumarase mitochondrial, EC 4.2.1.2
   Fumarate + H2O ⇌ L Malate  (mitochondria)
   Genes: FUM1 [YPL262W]

18. malate dehydrogenase mitochondrial, EC 1.1.1.37
   L Malate + NAD+ ⇌ H + Nicotinamide adenine dinucleotide reduced + Oxaloacetate  (mitochondria)
   Genes: MDH1 [YKL085W]